Nucleotide interconversion in Staphylococcus aureus subsp aureus ED98
Subsystem of AGORA2 Staphylococcus aureus subsp aureus ED98, a genome-scale metabolic model of Staphylococcus aureus subsp aureus ED98, version 2.01. It holds 67 reactions and 30 genes.

1. 2,3-Cyclic UMP 3-nucleotidohydrolase, EC 3.1.4.16
   2,3-cyclic UMP(1-) + H2O -> 3-UMP(2-) + H+  (cytosol)
   Genes: SAAV_RS05090 or SAAV_RS00580
   MetaNetX MNXR34

2. 2,3-Cyclic CMP 3-nucleotidohydrolase, EC 3.1.4.16
   2,3-Cyclic CMP + H2O -> 3-cmp + H+  (cytosol)
   Genes: SAAV_RS00580 or SAAV_RS05090
   MetaNetX MNXR35

3. 2,3-Cyclic AMP 3-nucleotidohydrolase, EC 3.1.4.16
   2,3-Cyclic AMP + H2O -> 3-AMP(2-) + H+  (cytosol)
   Genes: SAAV_RS00580 or SAAV_RS05090
   MetaNetX MNXR36

4. 2,3-Cyclic GMP 3-nucleotidohydrolase, EC 3.1.4.16
   2,3-Cyclic GMP + H2O -> 3-GMP + H+  (cytosol)
   Genes: SAAV_RS05090 or SAAV_RS00580
   MetaNetX MNXR37

5. Adenylate Kinase, EC 2.7.4.3
   AMP + ATP <-> 2 ADP  (cytosol)
   Genes: 681288.4.2247_17.peg
   Rhea 12976; KEGG R00127; MetaNetX MNXR95450

6. adenylate kinase (Inorganic triphosphate), EC 2.7.4.3
   AMP + triphosphate(5-) <-> ADP + Diphosphate  (cytosol)
   Genes: SAAV_RS11785
   MetaNetX MNXR480

7. Adentylate Kinase (GTP), EC 2.7.4.10, 2.7.4.4
   AMP + GTP <-> ADP + GDP  (cytosol)
   Genes: 681288.4.2247_17.peg
   MetaNetX MNXR95452

8. Adenylate Cyclase, EC 4.6.1.1
   ATP -> 3,5-cyclic AMP(1-) + Diphosphate  (cytosol)
   Genes: SAAV_RS04990 or SAAV_RS04990
   Rhea 15392; KEGG R00089; MetaNetX MNXR95444

9. ADPribose Diphosphatase, EC 3.6.1.13
   ADPribose + H2O -> AMP + 2 H+ + alpha-D-Ribose 5-phosphate  (cytosol)
   Genes: SAAV_RS07665
   MetaNetX MNXR95480

10. 3, 5-Bisphosphate Nucleotidase, EC 3.1.3.7, 3.1.3.97
   H2O + adenosine 3,5-bismonophosphate(4-) -> AMP + phosphate  (cytosol)
   Rhea 10043; KEGG R00188; MetaNetX MNXR96321

11. ATPcytidine 5-Phosphotransferase, EC 2.7.1.213, 2.7.1.48
   ATP + Cytidine -> ADP + CMP + H+  (cytosol)
   Genes: SAAV_RS08245
   Rhea 24677; KEGG R00513; MetaNetX MNXR97041

12. cytidine kinase (GTP), EC 2.7.1.213, 2.7.1.48
   Cytidine + GTP -> CMP + GDP + H+  (cytosol)
   Genes: SAAV_RS08245
   Rhea 28165; KEGG R00517; MetaNetX MNXR97042

13. Cytidylate Kinase (CMP), EC 2.7.4.14, 2.7.4.25
   ATP + CMP <-> ADP + CDP  (cytosol)
   Genes: SAAV_RS07545
   Rhea 11603; KEGG R00512; MetaNetX MNXR97047

14. adenylate kinase (CTP)
   AMP + CTP <-> ADP + CDP  (cytosol)
   Genes: 681288.4.2247_17.peg

15. Nucleoside-Diphosphate Kinase (ATP:CDP), EC 2.7.4.6
   ATP + CDP <-> ADP + CTP  (cytosol)
   Genes: SAAV_RS07485
   Rhea 25240; KEGG R00570; MetaNetX MNXR101936

16. ribonucleoside-triphosphate reductase (CTP), EC 1.17.4.2
   CTP + Reduced thioredoxin -> dCTP + H2O + Oxidized thioredoxin  (cytosol)
   Genes: SAAV_RS13885
   KEGG R02022; MetaNetX MNXR104076

17. adenylate kinase (dCTP)
   AMP + dCTP <-> ADP + dCDP  (cytosol)
   Genes: 681288.4.2247_17.peg

18. Cytidylate Kinase (dCMP), EC 2.7.4.13, 2.7.4.14, 2.7.4.25
   ATP + dCMP <-> ADP + dCDP  (cytosol)
   Genes: SAAV_RS07545
   Rhea 25097; KEGG R01665; MetaNetX MNXR97053

19. Nucleoside-Diphosphate Kinase (ATP:dCDP), EC 2.7.4.6
   ATP + dCDP <-> ADP + dCTP  (cytosol)
   Genes: SAAV_RS07485
   Rhea 27681; KEGG R02326; MetaNetX MNXR101939

20. Ribonucleoside-Diphosphate Reductase (CDP), EC 1.17.4.1
   CDP + Reduced thioredoxin -> dCDP + H2O + Oxidized thioredoxin  (cytosol)
   Genes: SAAV_RS03600 and SAAV_RS03605 and SAAV_RS03595
   KEGG R02024; MetaNetX MNXR104064

21. Deoxyuridine Kinase (ATP:Deoxyuridine), EC 2.7.1.145, 2.7.1.21
   ATP + Deoxyuridine -> ADP + dUMP + H+  (cytosol)
   Genes: SAAV_RS11205
   Rhea 28209; KEGG R02099; MetaNetX MNXR97817

22. Thymidylate Synthase, EC 2.1.1.45
   dUMP + 5,10-Methylenetetrahydrofolate -> 7,8-Dihydrofolate + dTMP  (cytosol)
   Genes: 681288.4.1409_20.peg
   KEGG R02101; MetaNetX MNXR104889

23. DTMP Kinase, EC 2.7.4.12, 2.7.4.13, 2.7.4.9
   ATP + dTMP -> ADP + dTDP  (cytosol)
   Genes: SAAV_RS02235
   Rhea 13520; KEGG R02094; MetaNetX MNXR97804

24. adenylate kinase (dTTP)
   AMP + dTTP <-> ADP + dTDP  (cytosol)
   Genes: 681288.4.2247_17.peg

25. Nucleoside-Diphosphate Kinase (ATP:dTDP), EC 2.7.4.6
   ATP + dTDP <-> ADP + dTTP  (cytosol)
   Genes: SAAV_RS07485
   Rhea 27685; KEGG R02093; MetaNetX MNXR101937

26. Deoxyuridine Phosphorylase, EC 2.4.2.1, 2.4.2.2, 2.4.2.3, 2.4.2.4
   Deoxyuridine + phosphate <-> 2-Deoxy-D-ribose 1-phosphate + uracil  (cytosol)
   Genes: (SAAV_RS00535 or SAAV_RS11305) or SAAV_RS11290
   Rhea 22827; KEGG R02484; MetaNetX MNXR97818

27. Inosine hydrolase, EC 3.2.2.8
   H2O + Inosine -> Hypoxanthine + D-ribose  (cytosol)
   Genes: SAAV_RS01090
   MetaNetX MNXR69281

28. Nucleoside-Diphosphate Kinase (ATP:GDP), EC 2.7.4.6
   ATP + GDP <-> ADP + GTP  (cytosol)
   Genes: SAAV_RS07485
   Rhea 27689; KEGG R00330; MetaNetX MNXR96119

29. Nucleoside-Diphosphate Kinase (ATP:UDP), EC 2.7.4.6
   ATP + UDP <-> ADP + UTP  (cytosol)
   Genes: 681288.4.1456_16.peg
   Rhea 25101; KEGG R00156; MetaNetX MNXR101935

30. CTP Synthase (NH3), EC 6.3.4.2
   ATP + Ammonium + UTP -> ADP + CTP + 2 H+ + phosphate  (cytosol)
   Genes: SAAV_RS11245
   Rhea 16600; KEGG R00571; MetaNetX MNXR96944

31. UTPcytidine 5-phosphotransferase, EC 2.7.1.48
   Cytidine + UTP -> CMP + H+ + UDP  (cytosol)
   Genes: SAAV_RS08245
   MetaNetX MNXR73672

32. ribonucleoside-triphosphate reductase (UTP), EC 1.17.4.2
   Reduced thioredoxin + UTP -> dUTP + H2O + Oxidized thioredoxin  (cytosol)
   Genes: SAAV_RS13885
   KEGG R02023; MetaNetX MNXR104079

33. adenylate kinase (dUTP)
   AMP + dUTP <-> ADP + dUDP  (cytosol)
   Genes: 681288.4.2247_17.peg

34. Nucleoside-Diphosphate Kinase (ATP:dUDP), EC 2.7.4.6
   ATP + dUDP <-> ADP + dUTP  (cytosol)
   Genes: SAAV_RS07485
   Rhea 28585; KEGG R02331; MetaNetX MNXR101938

35. Uridine triphosphate:AMP phosphotransferase, EC 2.7.4.10
   AMP + UTP <-> ADP + UDP  (cytosol)
   Genes: 681288.4.2247_17.peg
   MetaNetX MNXR73615

36. 5-Nucleotidase (AMP), EC 3.1.3.5
   AMP + H2O -> Adenosine + phosphate  (cytosol)
   Genes: SAAV_RS00135
   Rhea 29378; KEGG R00183; MetaNetX MNXR102037

37. Purine-Nucleoside Phosphorylase (Adenosine), EC 2.4.2.1
   Adenosine + phosphate <-> Adenine + alpha-D-Ribose 1-phosphate  (cytosol)
   Genes: SAAV_RS00535 or SAAV_RS11305
   Rhea 27645; KEGG R01561; MetaNetX MNXR103343

38. Purine-Nucleoside Phosphorylase (Xanthosine), EC 2.4.2.-, 2.4.2.1
   phosphate + xanthosine <-> alpha-D-Ribose 1-phosphate + Xanthine  (cytosol)
   Genes: SAAV_RS11305 or SAAV_RS00535
   Rhea 27641; KEGG R02297; MetaNetX MNXR103349

39. Ribonucleoside-Diphosphate Reductase (ADP), EC 1.17.4.1
   ADP + Reduced thioredoxin -> dADP + H2O + Oxidized thioredoxin  (cytosol)
   Genes: SAAV_RS03600 and SAAV_RS03605 and SAAV_RS03595
   KEGG R02017; MetaNetX MNXR104060

40. adenylate kinase (dATP)
   AMP + dATP <-> ADP + dADP  (cytosol)
   Genes: 681288.4.2247_17.peg

41. guanylate kinase (GMPdATP), EC 2.7.4.8
   dATP + GMP <-> dADP + GDP  (cytosol)
   Genes: SAAV_RS06090
   MetaNetX MNXR69139

42. Nucleoside-Diphosphate Kinase (ATP:dADP), EC 2.7.4.6
   ATP + dADP <-> ADP + dATP  (cytosol)
   Genes: SAAV_RS07485
   Rhea 27677; KEGG R01137; MetaNetX MNXR101940

43. ATP:AMP Phosphotransferase Ec:2.7.4.11
   ATP + dAMP(2-) <-> ADP + dADP  (cytosol)
   Genes: SAAV_RS11785
   MetaNetX MNXR68634

44. Ribonucleoside-Diphosphate Reductase (GDP), EC 1.17.4.1
   GDP + Reduced thioredoxin -> dGDP + H2O + Oxidized thioredoxin  (cytosol)
   Genes: SAAV_RS03600 and SAAV_RS03605 and SAAV_RS03595
   KEGG R02019; MetaNetX MNXR104062

45. adenylate kinase (dGTP)
   AMP + dGTP <-> ADP + dGDP  (cytosol)
   Genes: 681288.4.2247_17.peg

46. Deoxyguanylate Kinase (dGMP:ATP), EC 2.7.4.12, 2.7.4.13, 2.7.4.8
   ATP + dGMP <-> ADP + dGDP  (cytosol)
   Genes: SAAV_RS06090
   Rhea 12700; KEGG R02090; MetaNetX MNXR97320

47. Nucleoside-Diphosphate Kinase (ATP:dGDP), EC 2.7.4.6
   ATP + dGDP <-> ADP + dGTP  (cytosol)
   Genes: SAAV_RS07485
   Rhea 27693; KEGG R01857; MetaNetX MNXR96118

48. Ribonucleoside-Diphosphate Reductase (UDP), EC 1.17.4.1
   Reduced thioredoxin + UDP -> dUDP + H2O + Oxidized thioredoxin  (cytosol)
   Genes: SAAV_RS03595 and SAAV_RS03605 and SAAV_RS03600
   KEGG R02018; MetaNetX MNXR104066

49. ribonucleoside-triphosphate reductase (ATP), EC 1.17.4.2
   ATP + Reduced thioredoxin -> dATP + H2O + Oxidized thioredoxin  (cytosol)
   Genes: SAAV_RS13885
   KEGG R02014; MetaNetX MNXR104070

50. ribonucleoside-triphosphate reductase (GTP), EC 1.17.4.2
   GTP + Reduced thioredoxin -> dGTP + H2O + Oxidized thioredoxin  (cytosol)
   Genes: SAAV_RS13885
   KEGG R02020; MetaNetX MNXR104073

51. Thymidine Kinase (ATP:Thymidine), EC 2.7.1.145, 2.7.1.21
   ATP + Thymidine -> ADP + dTMP + H+  (cytosol)
   Genes: SAAV_RS11205
   KEGG R01567; MetaNetX MNXR104885

52. uridylate kinase (UMP), EC 2.7.4.22
   ATP + UMP -> ADP + UDP  (cytosol)

53. Adenylosuccinate Synthase, EC 6.3.4.4
   L-aspartate + GTP + IMP -> N6-(1,2-Dicarboxyethyl)-AMP + GDP + 2 H+ + phosphate  (cytosol)
   Genes: 681288.4.17.peg
   Rhea 15756; KEGG R01135; MetaNetX MNXR95495

54. ITPcytidine 5-phosphotransferase, EC 2.7.4.14
   Cytidine + ITP(3-) -> CMP + H+ + IDP(3-)  (cytosol)
   Genes: SAAV_RS07545
   MetaNetX MNXR73711

55. Nucleoside-Diphosphate Kinase (ATP:IDP), EC 2.7.4.6
   ATP + IDP(3-) <-> ADP + ITP(3-)  (cytosol)
   Genes: SAAV_RS07485
   Rhea 30350; KEGG R00722; MetaNetX MNXR101941

56. Deoxyadenosine Kinase, EC 2.7.1.145, 2.7.1.74, 2.7.1.76
   ATP + 2-deoxyadenosine -> ADP + dAMP(2-) + H+  (cytosol)
   Genes: (SAAV_RS02705 or SAAV_RS02700) and (SAAV_RS02705 or SAAV_RS02700)
   Rhea 23455; KEGG R02089; MetaNetX MNXR97079

57. 5-Nucleotidase (dAMP), EC 3.1.3.5, 3.1.3.89
   dAMP(2-) + H2O -> 2-deoxyadenosine + phosphate  (cytosol)
   Genes: SAAV_RS00135
   Rhea 29374; KEGG R02088; MetaNetX MNXR102036

58. Guanylate Kinase (GMP:ATP), EC 2.7.4.8
   ATP + GMP <-> ADP + GDP  (cytosol)
   Genes: SAAV_RS06090
   Rhea 20783; KEGG R00332; MetaNetX MNXR100144

59. GMP Reductase, EC 1.7.1.7
   GMP + 2 H+ + NADPH -> IMP + NADP+ + Ammonium  (cytosol)
   Genes: 681288.4.1317.peg
   Rhea 17188; KEGG R01134; MetaNetX MNXR100382

60. IMP Dehydrogenase, EC 1.1.1.205
   H2O + IMP + NAD+ -> H+ + NADH + Xanthosine 5-phosphate  (cytosol)
   Genes: 681288.4.365_19.peg
   Rhea 11711; KEGG R01130; MetaNetX MNXR100830

61. GMP Synthase, EC 6.3.5.2
   ATP + L-glutamine + H2O + Xanthosine 5-phosphate -> AMP + L-glutamate + GMP + 2 H+ + Diphosphate  (cytosol)
   Genes: 681288.4.364_17.peg
   Rhea 11683; KEGG R01231; MetaNetX MNXR100384

62. 5-Nucleotidase (GMP), EC 3.1.3.5
   GMP + H2O -> Guanosine + phosphate  (cytosol)
   Genes: SAAV_RS00135
   Rhea 27717; KEGG R01227; MetaNetX MNXR100381

63. Guanosine ribohydrolase, EC 3.2.2.1
   Guanosine + H2O -> Guanine + D-ribose  (cytosol)
   Genes: SAAV_RS01090
   MetaNetX MNXR69180

64. 5-Nucleotidase (XMP), EC 3.1.3.5
   H2O + Xanthosine 5-phosphate -> phosphate + xanthosine  (cytosol)
   Genes: SAAV_RS00135
   Rhea 28533; KEGG R02719; MetaNetX MNXR102029

65. Xanthosine hydrolase, EC 3.2.2.8
   H2O + xanthosine -> D-ribose + Xanthine  (cytosol)
   Genes: SAAV_RS01090
   MetaNetX MNXR70077

66. 5-Nucleotidase (dGMP), EC 3.1.3.5, 3.1.3.89
   dGMP + H2O -> Deoxyguanosine + phosphate  (cytosol)
   Genes: SAAV_RS00135
   Rhea 29382; KEGG R01968; MetaNetX MNXR102038

67. ATP:Deoxyguanosine 5-Phosphotransferase, EC 2.7.1.113
   ATP + Deoxyguanosine -> ADP + dGMP + H+  (cytosol)
   Genes: (SAAV_RS02700 or SAAV_RS02705) and (SAAV_RS02700 or SAAV_RS02705)
   MetaNetX MNXR1527

Genes: SAAV_RS05090, SAAV_RS00580, 681288.4.2247_17.peg, SAAV_RS11785, SAAV_RS04990, SAAV_RS07665, 681288.4.17.peg, SAAV_RS11245, SAAV_RS08245, SAAV_RS07545, SAAV_RS02705, SAAV_RS02700, SAAV_RS06090, SAAV_RS02235, SAAV_RS11205, SAAV_RS00535, SAAV_RS11305, SAAV_RS11290, 681288.4.1317.peg, 681288.4.364_17.peg, SAAV_RS01090, 681288.4.365_19.peg, SAAV_RS07485, 681288.4.1456_16.peg, SAAV_RS00135, SAAV_RS03600, SAAV_RS03605, SAAV_RS03595, SAAV_RS13885, 681288.4.1409_20.peg